iPfu, Genome-scale metabolic model of Pyrococcus furiosus Strain DSM 3638 (zhanglab/GEM-iPfu): "Branch-chain amino acids metabolism, Valine, leucine and isoleucine metabolism"
Organism: an organism or community that the file does not name
24 reactions and 18 genes.

- 2-Oxoglutarate (Akg) + L-Leucine (Leu-L) <=> L-Glutamic acid (Glu-L) + 4-Methyl-2-oxopentanoate in the cytosol. L-Leucine:2-oxoglutarate aminotransferase (BcAT) (EC 2.6.1.-), encoded by PF0121. PMID 24687296.
- 2-Oxoglutarate (Akg) + L-Valine (Val-L) <=> L-Glutamic acid (Glu-L) + 2-Oxoisovalerate (OxoIV) in the cytosol. L-Valine:2-oxoglutarate aminotransferase (BcAT), encoded by PF0121. PMID 24687296.
- 2-Oxoglutarate (Akg) + L-Isoleucine (Ile-L) <=> L-Glutamic acid (Glu-L) + (S)-3-Methyl-2-oxopentanoate (OxoIC) in the cytosol. L-Isoleucine:2-oxoglutarate aminotransferase (BcAT) (EC 2.6.1.-), encoded by PF0121. PMID 24687296.
- 2-Oxoglutarate (Akg) + L-Methionine (Met-L) <=> L-Glutamic acid (Glu-L) + 4-Methylthio-2-oxobutanoic acid in the cytosol. L-Methionine:2-oxoglutarate aminotransferase (BcAT) (EC 2.6.1.-), encoded by PF0121. PMID 24687296.
- ATP + L-Isoleucine (Ile-L) + tRNA(Ile) <=> Diphosphate + AMP + L-Isoleucyl-tRNA(Ile) in the cytosol. L-Isoleucine:tRNA(Ile) ligase (AMP-forming) (EC 6.1.1.5), encoded by PF1096.
- ATP + L-Leucine (Leu-L) + tRNA(Leu) <=> Diphosphate + AMP + L-Leucyl-tRNA(Leu) in the cytosol. L-Leucine:tRNA(Leu) ligase (AMP-forming) (EC 6.1.1.4), encoded by PF0890.
- ATP + L-Valine (Val-L) + tRNA(Val) <=> Diphosphate + AMP + L-Valyl-tRNA(Val) in the cytosol. L-Valine:tRNAVal ligase (AMP-forming) (EC 6.1.1.9), encoded by PF0290.
- D-Citramalate <=> H2O + Citraconic acid in the cytosol. (R)-2-Methylmalate hydro-lyase (2-methylmaleate-forming) (EC 4.2.1.35), encoded by (PF1680 and PF1679) or (PF0939 and PF0938). PMID 17767731, 17449626. "another potential enzyme is PF1142. Here only keep the genes based on Literature."
- 3-Carboxy-3-hydroxy-4-methylpentanoate <=> H2O + 2-Isopropylmaleate in the cytosol. 2-Isopropylmalate hydrolyase (LeuC) (EC 4.2.1.33), encoded by (PF1680 and PF1679) or (PF0939 and PF0938). PMID 17767731, 17449626. "psammotate from iMAC868 annotated this reaction with the gene PF1142. But changed gene-associations based on the literature."
- (2R,3S)-3-Isopropylmalate <=> H2O + 2-Isopropylmaleate in the cytosol. 3-Isopropylmalate hydrolyase (LeuD) (EC 4.2.1.33), encoded by (PF1680 and PF1679) or (PF0939 and PF0938). PMID 17767731, 17449626.
- NAD + (2R,3S)-3-Isopropylmalate <=> NADH + Proton (H+) + (2S)-2-Isopropyl-3-oxosuccinate in the cytosol. (2R,3S)-3-isopropylmalate:NAD+ oxidoreductase (EC 1.1.1.85), encoded by PF0940. PMID 15845397. "the ortholog gene in P. horikoshii (PH1722) encodes a bifunctional isocitrate-homoisocitrate dehydrogenase (ec 1.1.1.286), supported by pmid:15845397, which have 0.37 similarity for PF0940. But PF0940 is annotated as the mono function of ec 1.1.1.85."
- NADP + (R)-2,3-Dihydroxy-3-methylbutanoate <=> NADPH + Proton (H+) + 3-Hydroxy-3-methyl-2-oxobutanoic acid in the cytosol. (R)-2,3-Dihydroxy-3-methylbutanoate:NADP+ oxidoreductase (isomerizing) (EC 1.1.1.86), encoded by PF0936.
- NADP + (R)-2,3-Dihydroxy-3-methylpentanoate <=> NADPH + Proton (H+) + (R)-3-Hydroxy-3-methyl-2-oxopentanoate in the cytosol. (R)-2,3-Dihydroxy-3-methylpentanoate:NADP+ oxidoreductase (isomerizing) (EC 1.1.1.86), encoded by PF0936.
- (S)-2-Aceto-2-hydroxybutanoate <=> (R)-3-Hydroxy-3-methyl-2-oxopentanoate in the cytosol. (S)-2-Aceto-2-hydroxybutanoate:NADP+ oxidoreductase (isomerizing) (EC 1.1.1.86, 5.4.99.3), encoded by PF0936.
- (S)-2-Acetolactate <=> 3-Hydroxy-3-methyl-2-oxobutanoic acid in the cytosol. (S)-2-Acetolactate methylmutase (EC 1.1.1.86, 5.4.99.3), encoded by PF0936.
- (R)-2,3-Dihydroxy-3-methylbutanoate => H2O + 2-Oxoisovalerate (OxoIV) in the cytosol. (R)-2,3-Dihydroxy-3-methylbutanoate hydro-lyase (EC 4.2.1.9), encoded by PF0942.
- (R)-2,3-Dihydroxy-3-methylpentanoate => H2O + (S)-3-Methyl-2-oxopentanoate (OxoIC) in the cytosol. (R)-2,3-Dihydroxy-3-methylpentanoate hydro-lyase (EC 4.2.1.9), encoded by PF0942.
- Pyruvate (Pyr) + 2-Oxobutanoate => CO2 + (S)-2-Aceto-2-hydroxybutanoate in the cytosol. pyruvate:2-oxobutanoate acetaldehydetransferase (decarboxylating) (EC 2.2.1.6), encoded by PF0935. "TPP-dependent enzymatic reaction (R00014+R04673)"
- ADP + Phosphate + Isobutyryl-CoA (ibcoa) => ATP + Coenzyme A (CoA) + 2-Methylpropanoate in the cytosol. ADP-dependent isobutyrate CoA synthetase (ACS1-A, ACS5-A) (EC 6.2.1.13), encoded by PF1837 and (PF1838 or PF1540). PMID 24669200.
- Phosphate + GDP + Isobutyryl-CoA (ibcoa) => Coenzyme A (CoA) + GTP + 2-Methylpropanoate in the cytosol. GDP-dependent isobutyrate CoA synthetase (ACS1-G, ACS5-G) (EC 6.2.1.13), encoded by PF1787 and (PF1838 or PF1540). PMID 24669200.
- ADP + Phosphate + Isovaleryl-CoA (IvCoA) => ATP + Coenzyme A (CoA) + Isovalerate in the cytosol. ADP-dependent Isovalerate:CoA synthetase (ACS2-A, ACS5-A) (EC 6.2.1.13), encoded by PF1837 and (PF1838 or PF0532). PMID 24669200.
- Phosphate + GDP + Isovaleryl-CoA (IvCoA) => Coenzyme A (CoA) + GTP + Isovalerate in the cytosol. GDP-dependent Isovalerate:CoA synthetase (ACS2-G, ACS3-G, ACS5-G) (EC 6.2.1.13), encoded by PF1787 and (PF1838 or PF0233 or PF0532). PMID 24669200.
- ADP + Phosphate + (S)-2-Methylbutanoyl-CoA (mbcoa) => ATP + Coenzyme A (CoA) + 2-Methylbutyrate in the cytosol. ADP-dependent 2-Methylbutyrate:CoA synthetase (ACS2-A, ACS5-A) (EC 6.2.1.13), encoded by PF1837 and (PF1838 or PF0532). PMID 24669200.
- Phosphate + GDP + (S)-2-Methylbutanoyl-CoA (mbcoa) => Coenzyme A (CoA) + GTP + 2-Methylbutyrate in the cytosol. GDP-dependent 2-Methylbutyrate:CoA synthetase (ACS2-G, ACS5-G) (EC 6.2.1.13), encoded by PF1787 and (PF1838 or PF0532). PMID 24669200.

Genes: PF0121, PF1096, PF0890, PF0290, PF1680, PF1679, PF0939, PF0938, PF0940, PF0936, PF0942, PF0935, PF1837, PF1838, PF1540, PF1787, PF0532, PF0233